Valine, leucine, and isoleucine metabolism in Escherichia coli 88 1042
Subsystem of AGORA2 Escherichia coli 88 1042, a genome-scale metabolic model of Escherichia coli 88 1042, version 2.01. It holds 32 reactions and 35 genes.

reaction | equation | compartment | EC | gene rule | PMID
acyl-CoA dehydrogenase (Isobutiryl-CoA) | 2 isobutyryl-CoA(4-) + O2 → 2 2-Methylprop-2-enoyl-CoA + 2 H2O | cytosol | 1.3.8.1 | EC881042_RS22800 | -
(2S)-alpha-Leucine 2,3-aminomutase | L-leucine ⇌ (3R)-beta-Leucine | cytosol | - | EC881042_RS10305 | -
dihydroxy-acid dehydratase (2,3-dihydroxy-3-methylbutanoate) | (R)-2,3-Dihydroxy-3-methylbutanoate → 3-methyl-2-oxobutanoate + H2O | cytosol | 4.2.1.9 | 1005398.3.4680.peg | -
3-methyl-2-oxobutanoate synthase | 3-Carboxy-3-hydroxy-4-methylpentanoate + CoA + H+ ⇌ 3-methyl-2-oxobutanoate + Acetyl-CoA + H2O | cytosol | 2.3.3.13, 4.1.3.12 | 1005398.3.213.peg | -
Valine Transaminase | 2-Oxoglutarate + L-valine ⇌ 3-methyl-2-oxobutanoate + L-glutamate | cytosol | 2.6.1.42, 2.6.1.6 | 1005398.3.4679_18.peg | -
Valine-pyruvate aminotransferase, reversible | Pyruvate + L-valine ⇌ 3-methyl-2-oxobutanoate + L-alanine | cytosol | 2.6.1.66 | 1005398.3.4436.peg | -
Isoleucine Transaminase | 2-Oxoglutarate + L-isoleucine ⇌ 3-methyl-2-oxopentanoate + L-glutamate | cytosol | 2.6.1.42 | 1005398.3.4679_18.peg | -
2-oxoisovalerate dehydrogenase (acylating; 3-methyl-2-oxopentanoate) | 3-methyl-2-oxopentanoate + CoA + NAD+ → 2-methylbutanoyl-CoA(4-) + CO2 + NADH | cytosol | 1.2.1.25 | - | -
(S)-2-methylbutanoyl-CoA:oxygen 2,3-oxidoreductase | 2 2-methylbutanoyl-CoA(4-) + O2 → 2 2-methylcrotonoyl-CoA(4-) + 2 H2O | cytosol | 1.3.8.1 | EC881042_RS22800 | -
Leucine Transaminase | 2-Oxoglutarate + L-leucine ⇌ 4-methyl-2-oxopentanoate + L-glutamate | cytosol | 2.6.1.42, 2.6.1.6, 2.6.1.67 | 1005398.3.4679_18.peg | -
2-oxoisovalerate dehydrogenase (acylating; 4-methyl-2-oxopentaoate) | 4-methyl-2-oxopentanoate + CoA + NAD+ ⇌ CO2 + Isovaleryl-CoA + NADH | cytosol | 1.2.1.25 | - | -
3 hydroxyisobutyrate dehydrogenase | 3-hydroxy-2-methylpropanoate + NAD+ → 2-methyl-3-oxopropanoate + H+ + NADH | cytosol | 1.1.1.31 | EC881042_RS02265 or EC881042_RS09950 | -
(2R,3S)-3-methylmalate:NAD+ oxidoreductase | D-erythro-3-Methylmalate + NAD+ → 2-Oxobutanoate + CO2 + NADH | cytosol | - | 1005398.3.212.peg | -
(S)-2-Aceto-2-hydroxybutanoate pyruvate-lyase (carboxylating) | 2-Oxobutanoate + Hydroxy ethyl Thiamin diphosphate ⇌ (S)-2-Aceto-2-hydroxybutanoate + Thiamine diphosphate | cytosol | 2.2.1.6 | 1005398.3.217_6.peg or 1005398.3.218_7.peg or 1005398.3.4588_7.peg or 1005398.3.4589_6.peg or 1005398.3.4677_6.peg or 1005398.3.4678_7.peg | -
(S)-2-Aceto-2-hydroxybutanoate isomerase | (S)-2-Aceto-2-hydroxybutanoate ⇌ (R)-3-Hydroxy-3-methyl-2-oxopentanoate | cytosol | 1.1.1.86, 5.4.99.3 | (WP_001301798.1 or EC881042_RS02620) or (WP_001301798.1 or EC881042_RS02620) | -
(R)-2,3-Dihydroxy-3-methylpentanoate:NADP+ oxidoreductase | (R)-2,3-Dihydroxy-3-methylpentanoate + NADP+ ⇌ (R)-3-Hydroxy-3-methyl-2-oxopentanoate + H+ + NADPH | cytosol | 1.1.1.86 | (WP_001301798.1 or EC881042_RS02620) or (WP_001301798.1 or EC881042_RS02620) | -
ketol-acid reductoisomerase (2-Acetolactate) | (S)-2-Aceto-2-hydroxybutanoate + H+ + NADPH ⇌ (R)-2,3-Dihydroxy-3-methylpentanoate + NADP+ | cytosol | 1.1.1.86 | 1005398.3.4683.peg | -
Dihydroxy-acid dehydratase (2,3-dihydroxy-3-methylpentanoate) | (R)-2,3-Dihydroxy-3-methylpentanoate → 3-methyl-2-oxopentanoate + H2O | cytosol | 4.2.1.9 | 1005398.3.4680.peg | -
pyruvatethiamin diphosphate acetaldehydetransferase | H+ + Pyruvate + Thiamine diphosphate → CO2 + Hydroxy ethyl Thiamin diphosphate | cytosol | 2.2.1.6 | ((EC881042_RS23675 or EC881042_RS03085 or EC881042_RS02650) and (EC881042_RS23670 or EC881042_RS03090 or EC881042_RS02645 or WP_001301948.1)) or (EC881042_RS23510 or WP_000003820.1) or (WP_000168421.1 or WP_000751612.1) | -
2-Acetolactate pyruvate-lyase (carboxylating) | (S)-2-Acetolactate + Thiamine diphosphate ⇌ Hydroxy ethyl Thiamin diphosphate + Pyruvate | cytosol | 2.2.1.6 | 1005398.3.217_6.peg or 1005398.3.218_7.peg or 1005398.3.4588_7.peg or 1005398.3.4589_6.peg or 1005398.3.4677_6.peg or 1005398.3.4678_7.peg | -
acetolactate synthase | H+ + 2 Pyruvate → (S)-2-Acetolactate + CO2 | cytosol | 2.2.1.6 | WP_000168421.1 or WP_000751612.1 | -
(S)-2-Acetolactate isomerase | (S)-2-Acetolactate ⇌ 2-Oxo-3-hydroxyisovalerate | cytosol | 5.4.99.3, 1.1.1.86 | 1005398.3.4683.peg | -
ketol-acid reductoisomerase (2,3-dihydroxy-3-methylbutanoate) | (R)-2,3-Dihydroxy-3-methylbutanoate + NADP+ ⇌ 2-Oxo-3-hydroxyisovalerate + H+ + NADPH | cytosol | 1.1.1.86 | 1005398.3.4683.peg | -
ketol-acid reductoisomerase (2,3-dihydroxy-3-methylbutanoate) | (R)-2,3-Dihydroxy-3-methylbutanoate + NADP+ ⇌ (S)-2-Acetolactate + H+ + NADPH | cytosol | 1.1.1.86 | 1005398.3.4683.peg | -
Lipoamide synthase | S-Acetyldihydrolipoamide + Thiamine diphosphate → Hydroxy ethyl Thiamin diphosphate + lipoamide | cytosol | 1.2.4.1 | WP_000003820.1 or EC881042_RS23510 | -
3-isopropylmalate dehydrogenase (EC 1.1.1.85) | 3-Carboxy-2-hydroxy-4-methylpentanoate + NAD+ ⇌ 3-Carboxy-4-methyl-2-oxopentanoate + H+ + NADH | cytosol | 1.1.1.85 | 1005398.3.212.peg | -
2-Oxo-4-methyl-3-carboxypentanoate decarboxylation | 3-Carboxy-4-methyl-2-oxopentanoate + H+ → 4-methyl-2-oxopentanoate + CO2 | cytosol | 1.1.1.85 | - | -
3-isopropylmalate dehydratase | 3-Carboxy-2-hydroxy-4-methylpentanoate ⇌ 2-Isopropylmaleate + H2O | cytosol | 4.2.1.33 | 1005398.3.210_16.peg or 1005398.3.211_15.peg | -
2-isopropylmalate hydratase | 2-Isopropylmaleate + H2O ⇌ 3-Carboxy-3-hydroxy-4-methylpentanoate | cytosol | 4.2.1.33 | 1005398.3.210_16.peg or 1005398.3.211_15.peg | -
2-Methylacetyl-CoA thiolase | 2-methylacetoacetyl-CoA(4-) + CoA → Acetyl-CoA + Propanoyl-CoA | cytosol | 2.3.1.16 | EC881042_RS02270 or EC881042_RS09945 | -
Methylmalonyl Coenzyme A Decarboxylase | H+ + (S)-methylmalonyl-CoA(5-) → CO2 + Propanoyl-CoA | cytosol | 4.1.1.9 | WP_000122080.1 or EC881042_RS07030 | -
(2R,3S)-2-methylmalyl-CoA hydro-lyase (2-methylfumaryl-CoA-forming) | L-erythro-3-Methylmalyl-CoA ⇌ H2O + H+ + Mesaconyl-CoA | cytosol | - | EC881042_RS09950 or EC881042_RS02265 | -

Genes: WP_001301798.1, EC881042_RS02620, 1005398.3.213.peg, 1005398.3.217_6.peg, 1005398.3.218_7.peg, 1005398.3.4588_7.peg, 1005398.3.4589_6.peg, 1005398.3.4677_6.peg, 1005398.3.4678_7.peg, WP_000168421.1, WP_000751612.1, EC881042_RS23675, EC881042_RS03085, EC881042_RS02650, EC881042_RS23670, EC881042_RS03090, EC881042_RS02645, WP_001301948.1, EC881042_RS23510, WP_000003820.1, EC881042_RS22800, 1005398.3.4683.peg, EC881042_RS10305, 1005398.3.4680.peg, EC881042_RS02265, EC881042_RS09950, 1005398.3.4679_18.peg, 1005398.3.212.peg, 1005398.3.210_16.peg, 1005398.3.211_15.peg, EC881042_RS02270, EC881042_RS09945, WP_000122080.1, EC881042_RS07030, 1005398.3.4436.peg